Path2Models BMID000000141613: Peptidoglycan biosynthesis
Organism: Thermoanaerobacter wiegelii Rt8.B1
14 reactions and 13 genes.
The model assigns no subsystems; reactions are grouped by the KEGG pathway of their KEGG reaction, so a group may be only a fragment of its pathway. Arrows are two-way because the pipeline did not curate directions.

1. UDP-N-acetylmuramoyl-L-alanyl-D-glutamyl-meso-2,6-diaminoheptanedioate:D-alanyl-D-alanine ligase(ADP-forming) (MNXR5251_i), EC 6.3.2.10, 6.3.2.15
   H(+) + UDP-N-acetylmuramoyl-L-alanyl-D-glutamyl-6-carboxy-L-lysyl-D-alanyl-D-alanine + ADP + phosphate ⇌ UDP-N-acetylmuramoyl-L-alanyl-D-gamma-glutamyl-meso-2,6-diaminoheptanedioate(4-) + ATP + D-alanyl-D-alanine  (intracellular)
   Genes: Thewi_1608
   KEGG R04617

2. D-alanine:D-alanine ligase (ADP-forming) (MNXR614_i), EC 6.3.2.4
   H(+) + D-alanyl-D-alanine + ADP + phosphate ⇌ 2 D-alanine zwitterion + ATP  (intracellular)
   Genes: Thewi_0080 or Thewi_2554
   KEGG R01150

3. UDP-N-acetylmuramoyl-L-alanyl-D-glutamyl-L-lysine:alanyl-D-alanine ligase (ADP-forming) (MNXR56012_i), EC 6.3.2.10
   H(+) + ADP + UDP-N-acetyl-alpha-D-muramoyl-L-alanyl-gamma-D-glutamyl-L-lysyl-D-alanyl-D-alanine + phosphate ⇌ ATP + D-alanyl-D-alanine + UDP-N-acetylmuramoyl-L-alanyl-D-gamma-glutamyl-L-lysine(3-)  (intracellular)
   Genes: Thewi_1608
   KEGG R04573

4. UDP-N-acetylmuramoyl-L-alanyl-D-glutamate:(L)-meso-2,6-diaminoheptanedioate gamma-ligase (ADP-forming) (MNXR5186_i), EC 6.3.2.13
   H(+) + UDP-N-acetylmuramoyl-L-alanyl-D-gamma-glutamyl-meso-2,6-diaminoheptanedioate(4-) + ADP + phosphate ⇌ ATP + meso-2,6-diaminopimelic acid dizwitterion + UDP-N-acetylmuramoyl-L-alanyl-D-glutamate(4-)  (intracellular)
   Genes: Thewi_1609
   KEGG R02788

5. UDP-N-acetylmuramoyl-L-alanine:D-glutamate ligase(ADP-forming) (MNXR5205_i), EC 6.3.2.9
   H(+) + ADP + phosphate + UDP-N-acetylmuramoyl-L-alanyl-D-glutamate(4-) ⇌ UDP-N-acetylmuramoyl-L-alaninate(3-) + ATP + D-glutamate  (intracellular)
   Genes: Thewi_1606
   KEGG R02783

6. UDP-N-acetylmuramate:L-alanine ligase (ADP-forming) (MNXR55986_i), EC 6.3.2.8
   H(+) + UDP-N-acetylmuramoyl-L-alaninate(3-) + ADP + phosphate ⇌ ATP + L-alanine zwitterion + UDP-N-acetyl-alpha-D-muramate  (intracellular)
   Genes: Thewi_2581
   KEGG R03193

7. UDP-N-acetylmuramate:NADP+ oxidoreductase (MNXR56251_i), EC 1.1.1.158
   H(+) + NADH(2-) + UDP-N-acetyl-3-O-(1-carboxylatovinyl)-alpha-D-glucosamine ⇌ UDP-N-acetyl-alpha-D-muramate + NAD(+)  (intracellular)
   Genes: Thewi_1805
   KEGG R03191

8. UDP-N-acetylmuramate:NADP+ oxidoreductase (MNXR55988_i), EC 1.1.1.158
   H(+) + UDP-N-acetyl-3-O-(1-carboxylatovinyl)-alpha-D-glucosamine + NADPH ⇌ NADP(+) + UDP-N-acetyl-alpha-D-muramate  (intracellular)
   Genes: Thewi_1805
   KEGG R03192

9. undecaprenyl-diphosphate phosphohydrolase (MNXR56541_i), EC 3.6.1.27
   H2O + Undecaprenyl diphosphate ⇌ H(+) + ditrans,octacis-undecaprenyl phosphate + phosphate  (intracellular)
   Genes: Thewi_1089
   KEGG R05627

10. UDPMurAc(oyl-L-Ala-D-gamma-Glu-L-Lys-D-Ala-D-Ala):undecaprenyl-phosphate phospho-N-acetylmuramoyl-pentapeptide-transferase (MNXR59903_i), EC 2.7.8.13
   undecaprenyldiphosphonato-N-acetylmuramoyl-L-alanyl-D-gamma-glutamyl-L-lysyl-D-alanyl-D-alanine + UMP(2-) ⇌ UDP-N-acetyl-alpha-D-muramoyl-L-alanyl-gamma-D-glutamyl-L-lysyl-D-alanyl-D-alanine + ditrans,octacis-undecaprenyl phosphate  (intracellular)
   Genes: Thewi_1607
   KEGG R05629

11. UDP-N-acetylmuramoyl-L-alanyl-gamma-D-glutamyl-meso-2,6-diaminopimeloyl-D-alanyl-D-alanine:undecaprenyl-phosphate phospho-N-acetylmuramoyl-pentapeptide-transferase (MNXR36199_i), EC 2.7.8.13
   UDP-N-acetylmuramoyl-L-alanyl-D-glutamyl-6-carboxy-L-lysyl-D-alanyl-D-alanine + ditrans,octacis-undecaprenyl phosphate ⇌ N-acetylmuramoyl-L-alanyl-D-glutamyl-meso-2,6-diaminopimelyl-D-alanyl-D-alanine-diphosphoundecaprenol + UMP(2-)  (intracellular)
   Genes: Thewi_1607
   KEGG R05630

12. UDP-N-acetyl-D-glucosamine:undecaprenyl-diphospho-N-acetylmuramoyl-L-alanyl-gamma-D-glutamyl-meso-2,6-diaminopimeloyl-D-alanyl-D-alanine 4-beta-N-acetylglucosaminlytransferase (MNXR55985_i), EC 2.4.1.227
   H(+) + N-acetylmuramoyl-L-alanyl-D-glutamyl-meso-2,6-diaminopimelyl-D-alanyl-D-alanine-diphosphoundecaprenyl-N-acetylglucosamine + UDP ⇌ N-acetylmuramoyl-L-alanyl-D-glutamyl-meso-2,6-diaminopimelyl-D-alanyl-D-alanine-diphosphoundecaprenol + UDP-N-acetyl-alpha-D-glucosamine(2-)  (intracellular)
   Genes: Thewi_1604
   KEGG R05032, R06174

13. Phosphoenolpyruvate:UDP-N-acetyl-D-glucosamine 1-carboxyvinyl-transferase (MNXR55980_i), EC 2.5.1.7
   UDP-N-acetyl-alpha-D-glucosamine(2-) + phosphoenolpyruvate ⇌ UDP-N-acetyl-3-O-(1-carboxylatovinyl)-alpha-D-glucosamine + phosphate  (intracellular)
   Genes: Thewi_0164 or Thewi_1603 or Thewi_2645
   KEGG R00660

14. UDP-N-acetyl-D-glucosamine:N-acetyl-alpha-D-muramyl(oyl-L-Ala-gamma-D-Glu-L-Lys-D-Ala-D-Ala)-diphosphoundecaprenol 4-beta-N-acetylglucosaminlytransferase (MNXR55984_i), EC 2.4.1.227
   H(+) + undecaprenyldiphosphonato-N-acetyl-(N-acetylglucosaminyl)muramoyl-L-alanyl-gamma-D-glutamyl-L-lysyl-D-alanyl-D-alanine + UDP ⇌ undecaprenyldiphosphonato-N-acetylmuramoyl-L-alanyl-D-gamma-glutamyl-L-lysyl-D-alanyl-D-alanine + UDP-N-acetyl-alpha-D-glucosamine(2-)  (intracellular)
   Genes: Thewi_1604
   KEGG R05662, R06173